Glycosylphosphatidylinositol(GPI)-anchor biosynthesis in Arabidopsis thaliana
Subsystem of manualGapfilling (sysbiolux/ISB705MetabolicNetworkModeling), a genome-scale metabolic model of Arabidopsis thaliana. It holds 3 reactions and 22 genes.

reaction | equation | compartment | EC | gene rule | PMID
phosphatidylinositolglycan synthase family protein | 1-Phosphatidyl-D-myo-inositol + UDP-N-acetyl-D-glucosamine => G00143 + UDP | unknownCompartment3 | - | SETH2 | -
mannosyltransferase family | Dolichyl phosphate D-mannose + G00145 => Dolichyl phosphate + G00146 | unknownCompartment3 | - | CALS1 or AT1G11880 or AT1G14070 or FUT6 or EBS3 or EBS1 or FUT13 or AT1G78800 or FUT2 or CALS5 or FUT10 or FUT5 or LEW3 or AT2G44660 or GAUT9 or QUA1 or SQD2 or ALG10 or AT5G14850 or PNT1 or AT5G38460 | -
mannosyltransferase, putative | Dolichyl phosphate D-mannose + G00148 => Dolichyl phosphate + G00149 | unknownCompartment3 | - | CALS1 or AT1G11880 or AT1G14070 or FUT6 or EBS3 or EBS1 or FUT13 or AT1G78800 or FUT2 or CALS5 or FUT10 or FUT5 or LEW3 or AT2G44660 or GAUT9 or QUA1 or SQD2 or ALG10 or AT5G14850 or PNT1 or AT5G38460 | -

Genes: SETH2, CALS1, AT1G11880, AT1G14070, FUT6, EBS3, EBS1, FUT13, AT1G78800, FUT2, CALS5, FUT10, FUT5, LEW3, AT2G44660, GAUT9, QUA1, SQD2, ALG10, AT5G14850, PNT1, AT5G38460